The Consensus Genome-Scale Metabolic Model of Yeast (hongzhonglu/digital_cell_course): Citrate cycle (TCA cycle)
Organism: Saccharomyces cerevisiae S288C
15 reactions and 21 genes.

1. citrate synthase, peroxisomal, EC 2.3.3.16
   acetyl-CoA + H2O + oxaloacetate -> citrate + coenzyme A + H+  (peroxisome)
   Genes: CIT2
   Evidence: PMID 10587442

2. citrate to cis-aconitate(3-), cytoplasmic, EC 4.2.1.3
   citrate <-> cis-aconitate + H2O  (cytoplasm)
   Genes: ACO1
   Evidence: PMID 15975908

3. cis-aconitate(3-) to isocitrate, EC 4.2.1.3
   cis-aconitate + H2O <-> isocitrate  (cytoplasm)
   Genes: ACO1
   Evidence: PMID 15975908

4. fumarase, cytoplasmic, EC 4.2.1.2
   fumarate + H2O <-> (S)-malate  (cytoplasm)
   Genes: FUM1
   Evidence: PMID 11585823, 20231875

5. malate dehydrogenase, cytoplasmic, EC 1.1.1.37
   (S)-malate + NAD <-> H+ + NADH + oxaloacetate  (cytoplasm)
   Genes: MDH2
   Evidence: PMID 11914276

6. malate dehydrogenase, EC 1.1.1.37
   (S)-malate + NAD <-> H+ + NADH + oxaloacetate  (mitochondrion)
   Genes: MDH1
   Evidence: PMID 9175438

7. citrate synthase, EC 2.3.3.1
   acetyl-CoA + H2O + oxaloacetate -> citrate + coenzyme A + H+  (mitochondrion)
   Genes: CIT1 or CIT3
   Evidence: PMID 9140965

8. citrate to cis-aconitate(3-), EC 4.2.1.3
   citrate <-> cis-aconitate + H2O  (mitochondrion)
   Genes: ACO1
   Evidence: PMID 21623372

9. cis-aconitate(3-) to isocitrate, EC 4.2.1.3
   cis-aconitate + H2O <-> isocitrate  (mitochondrion)
   Genes: ACO1
   Evidence: PMID 21623372

10. isocitrate dehydrogenase (NAD+), EC 1.1.1.41
   isocitrate + NAD -> 2-oxoglutarate + carbon dioxide + NADH  (mitochondrion)
   Genes: IDH1 and IDH2
   Evidence: PMID 1644826

11. oxoglutarate dehydrogenase (lipoamide), EC 1.2.4.2, 1.8.1.4, 2.3.1.61
   2-oxoglutarate + H+ + lipoamide -> carbon dioxide + S(8)-succinyldihydrolipoamide  (mitochondrion)
   Genes: (KGD2 and LPD1 and KGD1 and KGD4) or (KGD2 and LPD1 and KGD1)
   Evidence: PMID 10224250

12. oxoglutarate dehydrogenase (dihydrolipoamide S-succinyltransferase), EC 1.2.4.2, 1.8.1.4, 2.3.1.61
   coenzyme A + S(8)-succinyldihydrolipoamide -> dihydrolipoamide + succinyl-CoA  (mitochondrion)
   Genes: (KGD2 and LPD1 and KGD1 and KGD4) or (KGD2 and LPD1 and KGD1)
   Evidence: PMID 2178788

13. isocitrate dehydrogenase, EC 1.1.1.42
   isocitrate + NADP(+) -> 2-oxoglutarate + carbon dioxide + NADPH  (mitochondrion)
   Genes: IDP1
   Evidence: PMID 1989987, 8099357

14. fumarate reductase, EC 1.3.1.6
   FADH2 + fumarate <-> FAD + H+ + succinate  (mitochondrion)
   Genes: FRD1
   Evidence: PMID 22672422, 8946166, 9587404
   Note: model.S(606,350) curated (PR #222)

15. succinate dehydrogenase (ubiquinone-6), EC 1.3.5.1
   succinate + ubiquinone-6 <-> fumarate + ubiquinol-6  (mitochondrion)
   Genes: (SDH4 and SDH9 and SDH3 and SDH2) or (SDH4 and SDH3 and SDH1 and SDH2) or (SHH4 and SDH9 and SDH3 and SDH2)
   Evidence: PMID 9929002

Genes: ACO1, CIT1, CIT3, CIT2, FUM1, FRD1, IDH1, IDH2, MDH1, MDH2, KGD2, LPD1, KGD1, KGD4, SDH4, SDH9, SDH3, SDH2, SDH1, SHH4, IDP1